Path2Models BMID000000140855: Pentose and glucuronate interconversions
Organism: Capnocytophaga canimorsus (strain 5)
2 reactions and 4 genes.
The model assigns no subsystems; reactions are grouped by the KEGG pathway of their KEGG reaction, so a group may be only a fragment of its pathway. Arrows are two-way because the pipeline did not curate directions.

- D-xylulose 5-phosphate(2-) <-> D-ribulose 5-phosphate(2-) in the intracellular. D-Ribulose-5-phosphate 3-epimerase (EC 5.1.3.1), encoded by Ccan_11250 or MetaCyc_GH4O_1158_MONOMER.
- H2O + UDP-D-glucose(2-) + 2 NAD(+) <-> 3 H(+) + 2 NADH(2-) + UDP-alpha-D-glucuronate(3-) in the intracellular. UDP-glucose:NAD+ 6-oxidoreductase (EC 1.1.1.22), encoded by Ccan_23180 or MetaCyc_GH4O_2375_MONOMER.